# Cardiolipin Biosynthesis CL(18:4(6Z,9Z,12Z,15Z)/22:6(4Z,7Z,10Z,13Z,16Z,19Z)/16:1(9Z)/22:6(4Z,7Z,10Z,13Z,16Z,19Z)) (SMP0342969)

Organism: Mus musculus
Category: Metabolite Pathway / Metabolic

## Description
Cardiolipin (CL) is an important component of the inner mitochondrial membrane where it constitutes about 20% of the total lipid composition. It is essential for the optimal function of numerous enzymes that are involved in mitochondrial energy metabolism (Wikipedia). Cardiolipin biosynthesis occurs mainly in the mitochondria, but there also exists an alternative synthesis route for CDP-diacylglycerol that takes place in the endoplasmic reticulum. This second route may supplement this pathway. All membrane-localized enzymes are coloured dark green in the image. First, dihydroxyacetone phosphate (or glycerone phosphate) from glycolysis is used by the cytosolic enzyme glycerol-3-phosphate dehydrogenase [NAD(+)] to synthesize sn-glycerol 3-phosphate. Second, the mitochondrial outer membrane enzyme glycerol-3-phosphate acyltransferase esterifies an acyl-group to the sn-1 position of sn-glycerol 3-phosphate to form 1-acyl-sn-glycerol 3-phosphate (lysophosphatidic acid or LPA). Third, the enzyme 1-acyl-sn-glycerol-3-phosphate acyltransferase converts LPA into phosphatidic acid (PA or 1,2-diacyl-sn-glycerol 3-phosphate) by esterifying an acyl-group to the sn-2 position of the glycerol backbone. PA is then transferred to the inner mitochondrial membrane to continue cardiolipin synthesis. Fourth, magnesium-dependent phosphatidate cytidylyltransferase catalyzes the conversion of PA into CDP-diacylglycerol. Fifth, CDP-diacylglycerol--glycerol-3-phosphate 3-phosphatidyltransferase synthesizes phosphatidylglycerophosphate (PGP). Sixth, phosphatidylglycerophosphatase and protein-tyrosine phosphatase dephosphorylates PGP to form phosphatidylglycerol (PG). Last, cardiolipin synthase catalyzes the synthesis of cardiolipin by transferring a phosphatidyl group from a second CDP-diacylglycerol to PG. It requires a divalent metal cation cofactor.

## Reactions among these elements
1. Dihydroxyacetone phosphate + NADH => Glycerol 3-phosphate + NAD; catalysed by Glycerol-3-phosphate dehydrogenase [NAD(+)], cytoplasmic (Gpd1)
2. Stearidonoyl-CoA + Glycerol 3-phosphate => Coenzyme A + LysoPA(18:4(6Z,9Z,12Z,15Z)/0:0); catalysed by Glycerol-3-phosphate acyltransferase (Gpam)
3. LysoPA(18:4(6Z,9Z,12Z,15Z)/0:0) + Docosahexaenoyl-CoA => Coenzyme A + PA(18:4(6Z,9Z,12Z,15Z)/22:6(4Z,7Z,10Z,13Z,16Z,19Z)); catalysed by 1-Acyl-sn-glycerol-3-phosphate acyltransferase epsilon

## Proteins
Glycerol-3-phosphate dehydrogenase [NAD(+)], cytoplasmic (Gpd1, P13707); Glycerol-3-phosphate dehydrogenase [NAD(+)], cytoplasmic (Gpd1, Q5DTS5); 1-Acyl-sn-glycerol-3-phosphate acyltransferase epsilon (Agpat5, Q9D1E8); 1-acyl-sn-glycerol-3-phosphate acyltransferase epsilon (Agpat5, Q8CGN6); Phosphatidate cytidylyltransferase 2 (Cds2, Q99L43); Phosphatidate cytidylyltransferase 2 (Cds2, Q6NSU1); CDP-diacylglycerol--glycerol-3-phosphate 3-phosphatidyltransferase, mitochondrial (Pgs1, Q8BHF7); CDP-diacylglycerol--glycerol-3-phosphate 3-phosphatidyltransferase, mitochondrial (Pgs1, Q8R4R7); Phosphatidylglycerophosphatase and protein-tyrosine phosphatase 1 (Ptpmt1, Q66GT5); Phosphatidylglycerophosphatase and protein-tyrosine phosphatase 1 (Ptpmt1, Q9D622); Glycerol-3-phosphate acyltransferase; Cardiolipin synthase

## Genes in the diagram
Gpam, Crls1

## Metabolites
CDP-DG(16:1(9Z)/22:6(4Z,7Z,10Z,13Z,16Z,19Z)); Coenzyme A; Cytidine monophosphate; Cytidine triphosphate; Dihydroxyacetone phosphate; Docosahexaenoyl-CoA; Glycerol 3-phosphate; Hydrogen Ion; LysoPA(18:4(6Z,9Z,12Z,15Z)/0:0); NAD; NADH; PA(18:4(6Z,9Z,12Z,15Z)/22:6(4Z,7Z,10Z,13Z,16Z,19Z)); PG(16:0/16:0); Phosphate; Pyrophosphate; Stearidonoyl-CoA; Water

## References
PMID 3027100, PMID 3755721, PMID 3015943, PMID 1721057, PMID 16682971, PMID 16141072